One subsystem of AGORA2 Staphylococcus aureus M0102, a genome-scale metabolic model of Staphylococcus aureus M0102, version 2.01: 3 reactions and 4 genes.

1. 4-Hydroxy-L-threonine synthase, EC 4.2.3.1
   H2O + O-Phospho-4-hydroxy-L-threonine => 4-Hydroxy-L-threonine + phosphate  (cytosol)
   Genes: SWO_RS09870

2. Erythronate 4-phosphate (4per) dehydrogenase, EC 1.1.1.290
   4-Phospho-D-erythronate + NAD+ <=> H+ + NADH + 2-Oxo-3-hydroxy-4-phosphobutanoate  (cytosol)
   Genes: 1157010.3.1560_4.peg

3. Pyridoxine biosynthesis glutamine amidotransferase, EC 2.4.2.-
   Glyceraldehyde 3-phosphate + L-glutamine + D-ribulose 5-phosphate(2-) => L-glutamate + 3 H2O + H+ + phosphate + Pyridoxal 5-phosphate  (cytosol)
   Genes: SWO_RS06220 or SWO_RS06215

Genes: SWO_RS09870, 1157010.3.1560_4.peg, SWO_RS06220, SWO_RS06215

Subsystem: Vitamin B6 metabolism